Peptidoglycan biosynthesis in an organism or community that the file does not name
Subsystem of Clostridioides_9 (cgj-tang/MAMBO_MCMC_run), a genome-scale metabolic model of an organism or community that the file does not name. It holds 5 reactions and 4 genes.
The model file names no subsystems; reactions are grouped by the subsystem or pathway that their identifiers have in BiGG, VMH, KEGG or MetaCyc, so a group may be only a fragment of its pathway.

- H2O + Bactoprenyl diphosphate → Phosphate + H+ + Undecaprenylphosphate in the cytosol_0. Undecaprenyl-diphosphate phosphohydrolase (EC 3.6.1.27), encoded by (kb|g.3022.peg.88) or (kb|g.3022.peg.2547).
- Undecaprenylphosphate + UDP-N-acetylmuramoyl-L-alanyl-D-glutamyl-6-carboxy-L-lysyl-D-alanyl- D-alanine ⇌ UMP + Undecaprenyl-diphospho-N-acetylmuramoyl-L-alanyl-D-glutamyl-meso-2-6-diaminopimeloyl-D-alanyl-D-alanine in the cytosol_0. UDPMurAc(oyl-L-Ala-D-gamma-Glu-L-Lys-D-Ala-D-Ala):undecaprenyl- (EC 2.7.8.13), encoded by kb|g.3022.peg.2791.
- Undecaprenylphosphate + UDPMurAc(oyl-L-Ala-D-gamma-Glu-L-Lys-D-Ala-D-Ala) ⇌ UMP + MurAc(oyl-L-Ala-D-gamma-Glu-L-Lys-D-Ala-D-Ala)-diphospho- undecaprenol in the cytosol_0. UDPMurAc(oyl-L-Ala-D-gamma-Glu-L-Lys-D-Ala-D-Ala):undecaprenyl- (EC 2.7.8.13), encoded by kb|g.3022.peg.2791.
- UDP-N-acetylglucosamine + MurAc(oyl-L-Ala-D-gamma-Glu-L-Lys-D-Ala-D-Ala)-diphospho- undecaprenol ⇌ UDP + Undecaprenyl-diphospho-N-acetylmuramoyl-(N-acetylglucosamine)-L-alanyl-gamma-D-glutamyl-L-lysyl-D-alanyl-D-alanine in the cytosol_0. UDP-N-acetylglucosamine-N-acetylmuramyl-(pentapeptide)pyrophosphoryl-undecaprenol N-acetylglucosamine transferase (EC 2.4.1.227), encoded by kb|g.3022.peg.2871.
- UDP-N-acetylglucosamine + Undecaprenyl-diphospho-N-acetylmuramoyl-L-alanyl-D-glutamyl-meso-2-6-diaminopimeloyl-D-alanyl-D-alanine ⇌ UDP + Undecaprenyl-diphospho-N-acetylmuramoyl--N-acetylglucosamine-L-ala-D-glu-meso-2-6-diaminopimeloyl-D-ala-D-ala in the cytosol_0. UDP-N-acetylglucosamine-N-acetylmuramyl-(pentapeptide)pyrophosphoryl-undecaprenol N-acetylglucosamine transferase (EC 2.4.1.227), encoded by kb|g.3022.peg.2871.